Amino sugar and nucleotide sugar metabolism in an organism or community that the file does not name
Subsystem of GEM_ADVE_OB3b_pMMO_RA (junwony/OB3b_GEM), a genome-scale metabolic model of an organism or community that the file does not name. It holds 11 reactions and 13 genes.
The model file names no subsystems; reactions are grouped by the subsystem or pathway that their identifiers have in BiGG, VMH, KEGG or MetaCyc, so a group may be only a fragment of its pathway.

1. N-Acetyl-D-glucosamine-6-phosphate amidohydrolase (rxn01484_c0), EC 3.5.1.25
   H2O + N-Acetyl-D-glucosamine 6-phosphate <-> Acetate + D-Glucosamine phosphate  (cytosol)
   Genes: ADVE02_v2_11502
   Rhea 22939, 22937; KEGG R02059; MetaNetX MNXR95528

2. D-glucosamine-6-phosphate aminohydrolase (ketol isomerizing) (rxn00552_c0), EC 3.5.99.6
   H2O + D-Glucosamine phosphate -> NH3 + D-fructose-6-phosphate  (cytosol)
   Genes: ADVE02_v2_11501
   KEGG R00765; MetaNetX MNXR138459

3. D-Glucosamine 1-phosphate 1,6-phosphomutase (rxn01485_c0), EC 5.4.2.10
   D-Glucosamine1-phosphate <-> D-Glucosamine phosphate  (cytosol)
   Genes: ADVE02_v2_10834 and ADVE02_v2_11638
   Rhea 23427; KEGG R02060; MetaNetX MNXR102526

4. UDP-N-acetylmuramate:NADP+ oxidoreductase (rxn02285_c0), EC 1.3.1.98, 1.1.1.158
   NADP + UDP-MurNAc <-> NADPH + H+ + UDP-N-acetylglucosamine enolpyruvate  (cytosol)
   Genes: ADVE02_v2_12772
   Rhea 12251, 12250; KEGG R03192; MetaNetX MNXR105041, MNXR141983

5. Phosphoenolpyruvate:UDP-N-acetyl-D-glucosamine 1-carboxyvinyl-transferase (rxn00461_c0), EC 2.5.1.7
   UDP-N-acetylglucosamine + Phosphoenolpyruvate <-> Phosphate + UDP-N-acetylglucosamine enolpyruvate  (cytosol)
   Genes: ADVE02_v2_13167
   Rhea 18684, 18682; KEGG R00660; MetaNetX MNXR105032

6. chitobiose N-acetylglucosaminohydrolase (rxn00016_c0), EC 3.2.1.52
   H2O + Chitobiose -> 2 N-Acetyl-D-glucosamine  (cytosol)
   Genes: ADVE02_v2_11503
   Rhea 30674; KEGG R00022; MetaNetX MNXR95628

7. Acetyl-CoA:D-glucosamine-1-phosphate N-acetyltransferase (rxn03638_c0), EC 2.3.1.157
   Acetyl-CoA + D-Glucosamine1-phosphate -> CoA + H+ + N-Acetyl-D-glucosamine1-phosphate  (cytosol)
   Genes: ADVE02_v2_13220
   Rhea 13728; KEGG R05332; MetaNetX MNXR109490, MNXR138455

8. UTP:N-acetyl-alpha-D-glucosamine-1-phosphate uridylyltransferase (rxn00293_c0), EC 2.7.7.23
   UTP + N-Acetyl-D-glucosamine1-phosphate <-> PPi + UDP-N-acetylglucosamine  (cytosol)
   Genes: ADVE02_v2_13220
   Rhea 13510, 13512; KEGG R00416; MetaNetX MNXR106519, MNXR138899

9. UDP-N-acetyl-D-glucosamine 2-epimerase (rxn00292_c0), EC 3.2.1.183, 5.1.3.14
   H2O + UDP-N-acetylglucosamine -> UDP + N-Acetyl-D-mannosamine  (cytosol)
   Genes: ADVE02_v2_10492
   Rhea 30686; KEGG R00414; MetaNetX MNXR105025

10. UDP-N-acetyl-D-glucosamine 4-epimerase (rxn00295_c0), EC 5.1.3.2, 5.1.3.7
   UDP-N-acetylglucosamine <-> UDP-N-acetyl-D-galactosamine  (cytosol)
   Genes: ADVE02_v2_11637 and ADVE02_v2_13095 and ADVE02_v2_14337 and ADVE02_v2_11611
   KEGG R00418; MetaNetX MNXR105027

11. UDP-N-acetyl-D-glucosamine 2-epimerase (rxn00297_c0), EC 5.1.3.14
   UDP-N-acetylglucosamine <-> UDP-N-acetyl-D-mannosamine  (cytosol)
   Genes: ADVE02_v2_10492
   Rhea 17216; KEGG R00420; MetaNetX MNXR105024, MNXR141025

Genes: ADVE02_v2_10492, ADVE02_v2_11637, ADVE02_v2_13095, ADVE02_v2_14337, ADVE02_v2_11611, ADVE02_v2_11502, ADVE02_v2_11501, ADVE02_v2_12772, ADVE02_v2_13167, ADVE02_v2_11503, ADVE02_v2_13220, ADVE02_v2_10834, ADVE02_v2_11638